87883.148 (emmamglass/ProbioticsAndWomensHealth): Chloroalkane and chloroalkene degradation
Organism: Burkholderia multivorans
10 reactions and 33 genes.
The model file names no subsystems; reactions are grouped by the subsystem or pathway that their identifiers have in BiGG, VMH, KEGG or MetaCyc, so a group may be only a fragment of its pathway.
Gene identifiers with a prefix, such as dia:Dtpsy_1592, appear to be sequence matches in KEGG and can belong to other species.

1. cis-1,3-Dichloropropene chlorohydrolase (rxn03669_c), EC 3.8.1.5
   cis-1,3-Dichloropropene + H2O ⇌ H+ + Cl- + cis-3-Chloro-2-propene-1-ol  (cytosol)
   Genes: dia:Dtpsy_1592

2. 1,2-Dichloroethane halidohydrolase (rxn03596_c), EC 3.8.1.5
   Dutch liquid + H2O ⇌ 2-Chloroethanol + H+ + Cl-  (cytosol)
   Genes: dia:Dtpsy_1592

3. trans-1,3-Dichloropropene chlorohydrolase (rxn03668_c), EC 3.8.1.5
   trans-1,3-Dichloropropene + H2O ⇌ trans-3-Chloro-2-propene-1-ol + H+ + Cl-  (cytosol)
   Genes: dia:Dtpsy_1592

4. 2-Chloroethanol:Cytochrome C Oxidoreductase (rxn03597_c), EC 1.1.2.8
   Pyrroloquinoline-quinone + 2-Chloroethanol → 2-Chloroethanal + PQQH2  (cytosol)
   Genes: bmj:BMULJ_05554 or dab:AUC44_01015

5. Chloroacetaldehyde:NAD+ oxidoreductase (rxn03598_c), EC 1.2.1.-, 1.2.1.3
   2-Chloroethanal + H2O + NAD ⇌ Chloroacetic acid + NADH + 2 H+  (cytosol)
   Genes: bch:Bcen2424_5270 or bmul:NP80_3734 or sld:T261_0279 or bmul:NP80_2564 or bmj:BMULJ_01737 or bcai:K788_0005291 or cnc:CNE_BB1p05400 or bxe:Bxe_A0172 or bmul:NP80_5283 or bmul:NP80_5221

6. cis-3-Chloro-2-propene-1-ol:NAD+ oxidoreductase (rxn14089_c), EC 1.1.1.1
   cis-3-Chloro-2-propene-1-ol + NAD ⇌ cis-3-Chloroallyl aldehyde + NADH + H+  (cytosol)
   Genes: bul:BW21_1944 or rpa:RPA2018 or sli:Slin_4200 or bmul:NP80_1832 or paj:PAJ_1939 or dhd:Dhaf_4212 or bic:LMTR13_15780 or bxe:Bxe_B2518 or bxe:Bxe_C1266 or bmk:DM80_2361 or brl:BZG35_12830 or reh:H16_B1699 or bxe:Bxe_B2357 or bmu:Bmul_4573

7. rxn06890 (rxn06890_c), EC 1.2.1.3
   H2O + cis-3-Chloroallyl aldehyde → cis-3-Chloroacrylic acid + 3 H+  (cytosol)
   Genes: bch:Bcen2424_5270 or bmul:NP80_3734 or sld:T261_0279 or bmul:NP80_2564 or bmj:BMULJ_01737 or bcai:K788_0005291 or cnc:CNE_BB1p05400 or bxe:Bxe_A0172 or bmul:NP80_5283 or bmul:NP80_5221

8. Reduced Ferredoxin:Acetylene Oxidoreductase (Atp-Hydrolysing) (rxn06926_c), EC 1.18.6.1
   Ethyne + H2O + ATP + H+ + Reducedferredoxin ⇌ Ethylene + ADP + Phosphate + Oxidizedferredoxin  (cytosol)
   Genes: mfs:MFS40622_1279 or sera:Ser39006_005330 or fpla:A4U99_06700

9. ethylene oxide hydrolase (rxn04074_c), EC 3.3.2.10
   1,2-Ethanediol → Ethylene oxide + H2O  (cytosol)
   Genes: sch:Sphch_3450 or tbh:Tbon_07320

10. Formaldehyde dehydrogenase (rxn33272_c), EC 1.2.1.46
   H2O + NAD + Formaldehyde ⇌ NADH + Formate + 2 H+  (cytosol)
   Genes: bmu:Bmul_3539